# Arginine biosynthesis - Thalassotalea sp. LPB0316
KEGG pathway thab00220
Organism: Thalassotalea sp. LPB0316 (Prokaryotes > Bacteria > other Gammaproteobacteria > Thalassotalea)
Genes are placed on KEGG's reference pathway by orthology. The organism may not use every step.
Class: Metabolism > Amino acid metabolism

[Arginine biosynthesis, ornithine => arginine (module M00844, complete in this genome)]
1. Carbamoyl phosphate + L-Ornithine => L-Citrulline. Carbamoyl phosphate + L-Ornithine <=> Orthophosphate + L-Citrulline (R01398, EC 2.1.3.3). Catalysed by ornithine carbamoyltransferase: LP316_04405.
2. L-Citrulline + L-Aspartate => N-(L-Arginino)succinate. ATP + L-Citrulline + L-Aspartate <=> AMP + Diphosphate + N-(L-Arginino)succinate (R01954, EC 6.3.4.5). Catalysed by argininosuccinate synthase: LP316_04410.
3. N-(L-Arginino)succinate => L-Arginine + Fumarate. N-(L-Arginino)succinate <=> Fumarate + L-Arginine (R01086, EC 4.3.2.1). Catalysed by argininosuccinate lyase / amino-acid N-acetyltransferase: argH (LP316_04415).

[Ornithine-ammonia cycle (module M00978, partly present)]
1. Ammonia => L-Glutamine. ATP + L-Glutamate + Ammonia <=> ADP + Orthophosphate + L-Glutamine (R00253, EC 6.3.1.2). Catalysed by glutamine synthetase: glnA (LP316_01510).
2. L-Glutamine => Carbamoyl phosphate. 2 ATP + L-Glutamine + HCO3- + H2O <=> 2 ADP + Orthophosphate + L-Glutamate + Carbamoyl phosphate (R00575, EC 6.3.5.5). Catalysed by carbamoyl-phosphate synthase large subunit: carB (LP316_13220); carbamoyl-phosphate synthase small subunit: carA (LP316_13225).
3. Carbamoyl phosphate => L-Citrulline. Reaction R01398 (LP316_04405), as in step 1 of module M00844.
4. L-Citrulline => N-(L-Arginino)succinate. Reaction R01954 (LP316_04410), as in step 2 of module M00844.
5. N-(L-Arginino)succinate => L-Arginine. Reaction R01086 (argH), as in step 3 of module M00844.
6. L-Arginine => CO2 + Ammonia. Reaction R13308. No gene is listed for this step.

[Ornithine biosynthesis, glutamate => ornithine (module M00028, partly present)]
1. L-Glutamate => N-Acetyl-L-glutamate. Acetyl-CoA + L-Glutamate <=> CoA + N-Acetyl-L-glutamate (R00259, EC 2.3.1.1). Catalysed by argininosuccinate lyase / amino-acid N-acetyltransferase: argH; amino-acid N-acetyltransferase: argA (LP316_04420).
2. N-Acetyl-L-glutamate => N-Acetyl-L-glutamate 5-phosphate. ATP + N-Acetyl-L-glutamate <=> ADP + N-Acetyl-L-glutamate 5-phosphate (R02649, EC 2.7.2.8). Catalysed by acetylglutamate kinase: argB (LP316_04400).
3. N-Acetyl-L-glutamate 5-phosphate => N-Acetyl-L-glutamate 5-semialdehyde. N-Acetyl-L-glutamate 5-semialdehyde + Orthophosphate + NADP+ <=> N-Acetyl-L-glutamate 5-phosphate + NADPH + H+ (R03443, EC 1.2.1.38). Catalysed by N-acetyl-gamma-glutamyl-phosphate reductase: argC (LP316_04395).
4. N-Acetyl-L-glutamate 5-semialdehyde => N-Acetylornithine. N-Acetylornithine + 2-Oxoglutarate <=> N-Acetyl-L-glutamate 5-semialdehyde + L-Glutamate (R02283, EC 2.6.1.11). Catalysed by acetylornithine/N-succinyldiaminopimelate aminotransferase: LP316_01915.
5. N-Acetylornithine => L-Ornithine. Reaction R00669 or R02282. No gene is listed for this step.

[Further reactions]
* L-Glutamate <=> Ammonia. L-Glutamate + NAD+ + H2O <=> 2-Oxoglutarate + Ammonia + NADH + H+ (R00243, EC 1.4.1.2). Catalysed by glutamate dehydrogenase: LP316_11825.
* L-Glutamine => Ammonia. L-Glutamine + H2O <=> L-Glutamate + Ammonia (R00256, EC 6.3.5.5). Catalysed by carbamoyl-phosphate synthase large subunit: carB; carbamoyl-phosphate synthase small subunit: carA.
* 2-Oxoglutarate => L-Glutamate. L-Alanine + 2-Oxoglutarate <=> Pyruvate + L-Glutamate (R00258, EC 2.6.1.2). Catalysed by alanine-synthesizing transaminase: LP316_09265.
* 2-Oxoglutarate => L-Glutamate. L-Aspartate + 2-Oxoglutarate <=> Oxaloacetate + L-Glutamate (R00355, EC 2.6.1.1). Catalysed by aspartate aminotransferase: LP316_02810.

[Compounds on the reference map, across all species]
CO2; Ammonia; L-Glutamate; 2-Oxoglutarate; L-Aspartate; L-Arginine; L-Glutamine; L-Ornithine; Urea; Fumarate; Carbamoyl phosphate; HCO3-; L-Citrulline; N-Acetylornithine; N-Acetyl-L-glutamate; Urea-1-carboxylate; N-Acetyl-L-glutamate 5-semialdehyde; N-(L-Arginino)succinate; N-Acetyl-L-glutamate 5-phosphate; N-Acetyl-L-citrulline; LysW-L-glutamate; LysW-L-glutamyl 5-phosphate; LysW-L-glutamate 5-semialdehyde; LysW-L-ornithine

[Modules complete in this genome]
* Arginine biosynthesis, ornithine => arginine (M00844)

[Related pathways]
* Citrate cycle (TCA cycle); Pyrimidine metabolism; Alanine, aspartate and glutamate metabolism; Arginine and proline metabolism; D-Amino acid metabolism; Nitrogen metabolism
